Pathway: O-Antigen repeat unit biosynthesis - Bacillus subtilis PY79
KEGG pathway bsp00542
Organism: Bacillus subtilis PY79 (Prokaryotes > Bacteria > Bacilli > Bacillus)
Projected from a reference pathway through KEGG orthologs, so not all of it need apply to this organism.
Only part of this genome's gene assignments is listed here.
Class: Metabolism > Glycan biosynthesis and metabolism

Genes:
- U712_17815: putative undecaprenyl-phosphate N-acetylglucosaminyl 1-phosphate transferase [K02851; EC 2.7.8.33, 2.7.8.35]
